One subsystem of AGORA2 Escherichia coli P0304777 2, a genome-scale metabolic model of Escherichia coli P0304777 2, version 2.01: 1152 reactions (part 2 of 6).

reaction | equation | compartment | EC | gene rule | PMID
Adenosylcobalamin transport via ABC system, periplasmatic | Adenosylcobalamin [periplasm] + ATP [cytosol] + H2O [cytosol] -> Adenosylcobalamin [cytosol] + ADP [cytosol] + H+ [cytosol] + phosphate [cytosol] | several | - | - | -
Release of B12 by SIMPle Diffusion, periplasmatic | Adenosylcobalamin [cytosol] -> Adenosylcobalamin [periplasm] | several | - | - | -
2-Oxoglutarate diffusion extracellular to periplasm | 2-Oxoglutarate [extracellular space] <-> 2-Oxoglutarate [periplasm] | several | - | - | -
2-oxoglutarate reversible transport via symport, periplasmatic | 2-Oxoglutarate [periplasm] + H+ [periplasm] <-> 2-Oxoglutarate [cytosol] + H+ [cytosol] | several | - | - | -
L-alanyl-L-aspartate diffusion extracellular to periplasm | L-alanyl-L-aspartate [extracellular space] <-> L-alanyl-L-aspartate [periplasm] | several | - | - | -
L-alanyl-L-aspartate transport via ABC system, periplasmatic | L-alanyl-L-aspartate [periplasm] + ATP [cytosol] + H2O [cytosol] -> ADP [cytosol] + L-alanyl-L-aspartate [cytosol] + H+ [cytosol] + phosphate [cytosol] | several | - | - | -
L-alanyl-L-glutamine diffusion extracellular to periplasm | L-alanyl-L-glutamine [extracellular space] <-> L-alanyl-L-glutamine [periplasm] | several | - | - | -
L-alanyl-L-glutamine transport via ABC system, periplasmatic | L-alanyl-L-glutamine [periplasm] + ATP [cytosol] + H2O [cytosol] -> ADP [cytosol] + L-alanyl-L-glutamine [cytosol] + H+ [cytosol] + phosphate [cytosol] | several | - | - | -
L-alanyl-L-glutamate diffusion extracellular to periplasm | L-alanyl-L-glutamate [extracellular space] <-> L-alanyl-L-glutamate [periplasm] | several | - | - | -
L-alanyl-L-glutamate transport via ABC system, periplasmatic | L-alanyl-L-glutamate [periplasm] + ATP [cytosol] + H2O [cytosol] -> ADP [cytosol] + L-alanyl-L-glutamate [cytosol] + H+ [cytosol] + phosphate [cytosol] | several | - | - | -
L-alanylglycine diffusion extracellular to periplasm | L-alanylglycine [extracellular space] <-> L-alanylglycine [periplasm] | several | - | - | -
L-alanylglycine transport via ABC system, periplasmatic | L-alanylglycine [periplasm] + ATP [cytosol] + H2O [cytosol] -> ADP [cytosol] + L-alanylglycine [cytosol] + H+ [cytosol] + phosphate [cytosol] | several | - | - | -
L-alanyl-L-histidine diffusion extracellular to periplasm | L-alanyl-L-histidine [extracellular space] <-> L-alanyl-L-histidine [periplasm] | several | - | - | -
L-alanyl-L-histidine transport via ABC system, periplasmatic | L-alanyl-L-histidine [periplasm] + ATP [cytosol] + H2O [cytosol] -> ADP [cytosol] + L-alanyl-L-histidine [cytosol] + H+ [cytosol] + phosphate [cytosol] | several | - | - | -
L-alanyl-L-leucine diffusion extracellular to periplasm | L-alanyl-L-leucine [extracellular space] <-> L-alanyl-L-leucine [periplasm] | several | - | - | -
L-alanyl-L-leucine transport via ABC system, periplasmatic | L-alanyl-L-leucine [periplasm] + ATP [cytosol] + H2O [cytosol] -> ADP [cytosol] + L-alanyl-L-leucine [cytosol] + H+ [cytosol] + phosphate [cytosol] | several | - | - | -
L-alanyl-L-threonine diffusion extracellular to periplasm | L-alanyl-L-threonine [extracellular space] <-> L-alanyl-L-threonine [periplasm] | several | - | - | -
L-alanyl-L-threonine transport via ABC system, periplasmatic | L-alanyl-L-threonine [periplasm] + ATP [cytosol] + H2O [cytosol] -> ADP [cytosol] + L-alanyl-L-threonine [cytosol] + H+ [cytosol] + phosphate [cytosol] | several | - | - | -
D-alanine diffusion extracellular to periplasm | D-alanine [extracellular space] <-> D-alanine [periplasm] | several | - | - | -
D-Alanine Transport via Proton Symport, periplasmatic | D-alanine [periplasm] + H+ [periplasm] <-> D-alanine [cytosol] + H+ [cytosol] | several | - | - | -
L-alanine diffusion extracellular to periplasm | L-alanine [extracellular space] <-> L-alanine [periplasm] | several | - | - | -
Transport of Alanine via Pat4, periplasmatic | L-alanine [periplasm] <-> L-alanine [cytosol] | several | - | - | -
L-alanine transport in via proton symport, periplasmatic | L-alanine [periplasm] + H+ [periplasm] -> L-alanine [cytosol] + H+ [cytosol] | several | - | - | -
Allantoin diffusion extracellular to periplasm | Allantoin [extracellular space] <-> Allantoin [periplasm] | several | - | - | -
Allatoin transport in via proton symport, periplasmatic | Allantoin [periplasm] + H+ [periplasm] <-> Allantoin [cytosol] + H+ [cytosol] | several | - | - | -
4-Hydroxyalprazolam Glucuronide diffusion extracellular to periplasm | 4-Hydroxyalprazolam Glucuronide [extracellular space] <-> 4-Hydroxyalprazolam Glucuronide [periplasm] | several | - | - | -
Glucuronate transport in via proton symport 4-Hydroxyalprazolam Glucuronide, periplasmatic | 4-Hydroxyalprazolam Glucuronide [periplasm] + H+ [periplasm] -> 4-Hydroxyalprazolam Glucuronide [cytosol] + H+ [cytosol] | several | - | - | -
beta-glucuronidase reaction product export 4-Hydroxyalprazolam, periplasmatic | 4-Hydroxyalprazolam [cytosol] -> 4-Hydroxyalprazolam [periplasm] | several | - | - | -
4-Hydroxyalprazolam diffusion extracellular to periplasm | 4-Hydroxyalprazolam [extracellular space] <-> 4-Hydroxyalprazolam [periplasm] | several | - | - | -
Alpha-Hydroxyalprazolam Glucuronide diffusion extracellular to periplasm | Alpha-Hydroxyalprazolam Glucuronide [extracellular space] <-> Alpha-Hydroxyalprazolam Glucuronide [periplasm] | several | - | - | -
Glucuronate transport in via proton symport Alpha-Hydroxyalprazolam Glucuronide, periplasmatic | Alpha-Hydroxyalprazolam Glucuronide [periplasm] + H+ [periplasm] -> Alpha-Hydroxyalprazolam Glucuronide [cytosol] + H+ [cytosol] | several | - | - | -
beta-glucuronidase reaction product export Alpha-Hydroxyalprazolam, periplasmatic | Alpha-Hydroxyalprazolam [cytosol] -> Alpha-Hydroxyalprazolam [periplasm] | several | - | - | -
Alpha-Hydroxyalprazolam diffusion extracellular to periplasm | Alpha-Hydroxyalprazolam [extracellular space] <-> Alpha-Hydroxyalprazolam [periplasm] | several | - | - | -
Desmethylalfentanil Glucuronide (AM14 Glucuronide) diffusion extracellular to periplasm | Desmethylalfentanil Glucuronide (AM14 Glucuronide) [extracellular space] <-> Desmethylalfentanil Glucuronide (AM14 Glucuronide) [periplasm] | several | - | - | -
Glucuronate transport in via proton symport Desmethylalfentanil Glucuronide (AM14 Glucuronide), periplasmatic | Desmethylalfentanil Glucuronide (AM14 Glucuronide) [periplasm] + H+ [periplasm] -> Desmethylalfentanil Glucuronide (AM14 Glucuronide) [cytosol] + H+ [cytosol] | several | - | - | -
beta-glucuronidase reaction product export Desmethylalfentanil (AM14), periplasmatic | Desmethylalfentanil (AM14) [cytosol] -> Desmethylalfentanil (AM14) [periplasm] | several | - | - | -
Desmethylalfentanil (AM14) diffusion extracellular to periplasm | Desmethylalfentanil (AM14) [extracellular space] <-> Desmethylalfentanil (AM14) [periplasm] | several | - | - | -
beta-glucuronidase reaction product export AM1c (cyclosporine), periplasmatic | AM1c (cyclosporine) [cytosol] -> AM1c (cyclosporine) [periplasm] | several | - | - | -
AM1c (cyclosporine) diffusion extracellular to periplasm | AM1c (cyclosporine) [extracellular space] <-> AM1c (cyclosporine) [periplasm] | several | - | - | -
AM1c-glucuronide (cyclosporine) diffusion extracellular to periplasm | AM1c-glucuronide (cyclosporine) [extracellular space] <-> AM1c-glucuronide (cyclosporine) [periplasm] | several | - | - | -
Glucuronate transport in via proton symport AM1c-glucuronide (cyclosporine), periplasmatic | AM1c-glucuronide (cyclosporine) [periplasm] + H+ [periplasm] -> AM1c-glucuronide (cyclosporine) [cytosol] + H+ [cytosol] | several | - | - | -
N-(4-Hydroxyphenyl)Propanamide Glucuronide (AM5 Glucuronide) diffusion extracellular to periplasm | N-(4-Hydroxyphenyl)Propanamide Glucuronide (AM5 Glucuronide) [extracellular space] <-> N-(4-Hydroxyphenyl)Propanamide Glucuronide (AM5 Glucuronide) [periplasm] | several | - | - | -
Glucuronate transport in via proton symport N-(4-Hydroxyphenyl)Propanamide Glucuronide (AM5 Glucuronide), periplasmatic | N-(4-Hydroxyphenyl)Propanamide Glucuronide (AM5 Glucuronide) [periplasm] + H+ [periplasm] -> N-(4-Hydroxyphenyl)Propanamide Glucuronide (AM5 Glucuronide) [cytosol] + H+ [cytosol] | several | - | - | -
beta-glucuronidase reaction product export N-(4-Hydroxyphenyl)Propanamide (AM5), periplasmatic | N-(4-Hydroxyphenyl)Propanamide (AM5) [cytosol] -> N-(4-Hydroxyphenyl)Propanamide (AM5) [periplasm] | several | - | - | -
N-(4-Hydroxyphenyl)Propanamide (AM5) diffusion extracellular to periplasm | N-(4-Hydroxyphenyl)Propanamide (AM5) [extracellular space] <-> N-(4-Hydroxyphenyl)Propanamide (AM5) [periplasm] | several | - | - | -
Desmethylnoralfentanil Glucuronide (AM6 Glucuronide) diffusion extracellular to periplasm | Desmethylnoralfentanil Glucuronide (AM6 Glucuronide) [extracellular space] <-> Desmethylnoralfentanil Glucuronide (AM6 Glucuronide) [periplasm] | several | - | - | -
Glucuronate transport in via proton symport Desmethylnoralfentanil Glucuronide (AM6 Glucuronide), periplasmatic | Desmethylnoralfentanil Glucuronide (AM6 Glucuronide) [periplasm] + H+ [periplasm] -> Desmethylnoralfentanil Glucuronide (AM6 Glucuronide) [cytosol] + H+ [cytosol] | several | - | - | -
beta-glucuronidase reaction product export Desmethylnoralfentanil (AM6), periplasmatic | Desmethylnoralfentanil (AM6) [cytosol] -> Desmethylnoralfentanil (AM6) [periplasm] | several | - | - | -
Desmethylnoralfentanil (AM6) diffusion extracellular to periplasm | Desmethylnoralfentanil (AM6) [extracellular space] <-> Desmethylnoralfentanil (AM6) [periplasm] | several | - | - | -
Carboxylamiodarone Glucuronide (M19) diffusion extracellular to periplasm | Carboxylamiodarone Glucuronide (M19) [extracellular space] <-> Carboxylamiodarone Glucuronide (M19) [periplasm] | several | - | - | -
Glucuronate transport in via proton symport Carboxylamiodarone Glucuronide (M19), periplasmatic | Carboxylamiodarone Glucuronide (M19) [periplasm] + H+ [periplasm] -> Carboxylamiodarone Glucuronide (M19) [cytosol] + H+ [cytosol] | several | - | - | -
beta-glucuronidase reaction product export Carboxylamiodarone (M12), periplasmatic | Carboxylamiodarone (M12) [cytosol] -> Carboxylamiodarone (M12) [periplasm] | several | - | - | -
Carboxylamiodarone (M12) diffusion extracellular to periplasm | Carboxylamiodarone (M12) [extracellular space] <-> Carboxylamiodarone (M12) [periplasm] | several | - | - | -
Amiodarone Glucuronide (M16) diffusion extracellular to periplasm | Amiodarone Glucuronide (M16) [extracellular space] <-> Amiodarone Glucuronide (M16) [periplasm] | several | - | - | -
Glucuronate transport in via proton symport Amiodarone Glucuronide (M16), periplasmatic | Amiodarone Glucuronide (M16) [periplasm] + H+ [periplasm] -> Amiodarone Glucuronide (M16) [cytosol] + H+ [cytosol] | several | - | - | -
beta-glucuronidase reaction product export Amiodarone, periplasmatic | Amiodarone [cytosol] -> Amiodarone [periplasm] | several | - | - | -
Amiodarone diffusion extracellular to periplasm | Amiodarone [extracellular space] <-> Amiodarone [periplasm] | several | - | - | -
Amantadine M6 Glucuronide diffusion extracellular to periplasm | Amantadine M6 Glucuronide [extracellular space] <-> Amantadine M6 Glucuronide [periplasm] | several | - | - | -
Glucuronate transport in via proton symport Amantadine M6 Glucuronide, periplasmatic | Amantadine M6 Glucuronide [periplasm] + H+ [periplasm] -> Amantadine M6 Glucuronide [cytosol] + H+ [cytosol] | several | - | - | -
beta-glucuronidase reaction product export Oxidation Product Of M3 M6, periplasmatic | Oxidation Product Of M3 M6 [cytosol] -> Oxidation Product Of M3 M6 [periplasm] | several | - | - | -
Oxidation Product Of M3 M6 diffusion extracellular to periplasm | Oxidation Product Of M3 M6 [extracellular space] <-> Oxidation Product Of M3 M6 [periplasm] | several | - | - | -
4-Aminobenzoylglycine Glucuronide diffusion extracellular to periplasm | 4-Aminobenzoylglycine Glucuronide [extracellular space] <-> 4-Aminobenzoylglycine Glucuronide [periplasm] | several | - | - | -
Glucuronate transport in via proton symport 4-Aminobenzoylglycine Glucuronide, periplasmatic | 4-Aminobenzoylglycine Glucuronide [periplasm] + H+ [periplasm] -> 4-Aminobenzoylglycine Glucuronide [cytosol] + H+ [cytosol] | several | - | - | -
beta-glucuronidase reaction product export 4-Aminobenzoylglycine, periplasmatic | 4-Aminobenzoylglycine [cytosol] -> 4-Aminobenzoylglycine [periplasm] | several | - | - | -
4-Aminobenzoylglycine diffusion extracellular to periplasm | 4-Aminobenzoylglycine [extracellular space] <-> 4-Aminobenzoylglycine [periplasm] | several | - | - | -
7-Amino Nitrozepam diffusion extracellular to periplasm | 7-Amino Nitrozepam [extracellular space] <-> 7-Amino Nitrozepam [periplasm] | several | - | - | -
L-arabinose diffusion extracellular to periplasm | L-arabinose [extracellular space] <-> L-arabinose [periplasm] | several | - | - | -
L-arabinose transport via ABC system, periplasmatic | L-arabinose [periplasm] + ATP [cytosol] + H2O [cytosol] -> ADP [cytosol] + L-arabinose [cytosol] + H+ [cytosol] + phosphate [cytosol] | several | 3.6.3.17 | - | -
Arbutin diffusion extracellular to periplasm | Arbutin [extracellular space] <-> Arbutin [periplasm] | several | - | - | -
arbutin transport via PEP:Pyr PTS, periplasmatic | Arbutin [periplasm] + Phosphoenolpyruvate [cytosol] -> Arbutin 6-phosphate [cytosol] + Pyruvate [cytosol] | several | - | - | -
L-arginine diffusion extracellular to periplasm | L-arginine [extracellular space] <-> L-arginine [periplasm] | several | - | - | -
Y+Lat2 Utilized Transport, periplasmatic | L-arginine [periplasm] + Ornithine [cytosol] <-> L-arginine [cytosol] + Ornithine [periplasm] | several | - | - | -
ornithine transport via ABC system, periplasmatic | ATP [cytosol] + H2O [cytosol] + Ornithine [periplasm] -> ADP [cytosol] + H+ [cytosol] + Ornithine [cytosol] + phosphate [cytosol] | several | 3.6.3.21 | - | -
putrescine/ornithine antiporter, periplasmatic | Ornithine [cytosol] + Putrescine [periplasm] <-> Ornithine [periplasm] + Putrescine [cytosol] | several | - | - | -
Ornithine diffusion extracellular to periplasm | Ornithine [extracellular space] <-> Ornithine [periplasm] | several | - | - | -
putrescine excretion (cytosol to extracellular), periplasmatic | Putrescine [cytosol] -> Putrescine [periplasm] | several | - | - | -
Putrescine-ABC transport, periplasmatic | ATP [cytosol] + H2O [cytosol] + Putrescine [periplasm] -> ADP [cytosol] + H+ [cytosol] + phosphate [cytosol] + Putrescine [cytosol] | several | 3.6.3.31 | - | -
putrescine transport in via proton symport, periplasmatic | H+ [periplasm] + Putrescine [periplasm] -> H+ [cytosol] + Putrescine [cytosol] | several | - | - | -
Putrescine diffusion extracellular to periplasm | Putrescine [extracellular space] <-> Putrescine [periplasm] | several | - | - | -
L-asparagine diffusion extracellular to periplasm | L-asparagine [extracellular space] <-> L-asparagine [periplasm] | several | - | - | -
L-asparagine reversible transport via proton symport, periplasmatic | L-asparagine [periplasm] + H+ [periplasm] <-> L-asparagine [cytosol] + H+ [cytosol] | several | - | - | -
arsenite diffusion extracellular to periplasm | arsenite [extracellular space] <-> arsenite [periplasm] | several | - | - | -
arsenite transport via diffusion, periplasmatic | arsenite [periplasm] <-> arsenite [cytosol] | several | - | - | -
arsenate diffusion extracellular to periplasm | arsenate [extracellular space] <-> arsenate [periplasm] | several | - | - | -
Arsenate transport via permease, periplasmatic | arsenate [periplasm] <-> arsenate [cytosol] | several | - | - | -
L-aspartate diffusion extracellular to periplasm | L-aspartate [extracellular space] <-> L-aspartate [periplasm] | several | - | - | -
L-aspartate transport via ABC system, periplasmatic | L-aspartate [periplasm] + ATP [cytosol] + H2O [cytosol] -> ADP [cytosol] + L-aspartate [cytosol] + H+ [cytosol] + phosphate [cytosol] | several | 3.6.3.21 | - | -
Aspartate transport via proton symport (2 H) irreversible, periplasmatic | L-aspartate [periplasm] + 2 H+ [periplasm] -> L-aspartate [cytosol] + 2 H+ [cytosol] | several | - | - | -
L-asparate transport via proton symport (3 H), periplasmatic | L-aspartate [periplasm] + 3 H+ [periplasm] -> L-aspartate [cytosol] + 3 H+ [cytosol] | several | - | - | -
beta-glucuronidase reaction product export atorvastatin-acid, periplasmatic | atorvastatin-acid [cytosol] -> atorvastatin-acid [periplasm] | several | - | - | -
atorvastatin-acid diffusion extracellular to periplasm | atorvastatin-acid [extracellular space] <-> atorvastatin-acid [periplasm] | several | - | - | -
atorvastatin-acyl-glucuronide / G2 diffusion extracellular to periplasm | atorvastatin-acyl-glucuronide / G2 [extracellular space] <-> atorvastatin-acyl-glucuronide / G2 [periplasm] | several | - | - | -
Glucuronate transport in via proton symport atorvastatin-acyl-glucuronide / G2, periplasmatic | atorvastatin-acyl-glucuronide / G2 [periplasm] + H+ [periplasm] -> atorvastatin-acyl-glucuronide / G2 [cytosol] + H+ [cytosol] | several | - | - | -
atorvastatin-ether-glucuronide -G1 diffusion extracellular to periplasm | atorvastatin-ether-glucuronide -G1 [extracellular space] <-> atorvastatin-ether-glucuronide -G1 [periplasm] | several | - | - | -
Glucuronate transport in via proton symport atorvastatin-ether-glucuronide -G1, periplasmatic | atorvastatin-ether-glucuronide -G1 [periplasm] + H+ [periplasm] -> atorvastatin-ether-glucuronide -G1 [cytosol] + H+ [cytosol] | several | - | - | -
atorvastatin-lactone-ether-glucuronide / G3 diffusion extracellular to periplasm | atorvastatin-lactone-ether-glucuronide / G3 [extracellular space] <-> atorvastatin-lactone-ether-glucuronide / G3 [periplasm] | several | - | - | -
Glucuronate transport in via proton symport atorvastatin-lactone-ether-glucuronide / G3, periplasmatic | atorvastatin-lactone-ether-glucuronide / G3 [periplasm] + H+ [periplasm] -> atorvastatin-lactone-ether-glucuronide / G3 [cytosol] + H+ [cytosol] | several | - | - | -
beta-glucuronidase reaction product export atorvastatin-lactone, periplasmatic | atorvastatin-lactone [cytosol] -> atorvastatin-lactone [periplasm] | several | - | - | -
atorvastatin-lactone diffusion extracellular to periplasm | atorvastatin-lactone [extracellular space] <-> atorvastatin-lactone [periplasm] | several | - | - | -
Bis-(P-Hydroxy-Phenyl)-Pyridyl-2-Methane Glucuronide diffusion extracellular to periplasm | Bis-(P-Hydroxy-Phenyl)-Pyridyl-2-Methane Glucuronide [extracellular space] <-> Bis-(P-Hydroxy-Phenyl)-Pyridyl-2-Methane Glucuronide [periplasm] | several | - | - | -
Glucuronate transport in via proton symport Bis-(P-Hydroxy-Phenyl)-Pyridyl-2-Methane Glucuronide, periplasmatic | Bis-(P-Hydroxy-Phenyl)-Pyridyl-2-Methane Glucuronide [periplasm] + H+ [periplasm] -> Bis-(P-Hydroxy-Phenyl)-Pyridyl-2-Methane Glucuronide [cytosol] + H+ [cytosol] | several | - | - | -
beta-glucuronidase reaction product export (Bis-(P-Hydroxyphenyl)-Pyridyl-2-Methane, periplasmatic | (Bis-(P-Hydroxyphenyl)-Pyridyl-2-Methane [cytosol] -> (Bis-(P-Hydroxyphenyl)-Pyridyl-2-Methane [periplasm] | several | - | - | -
(Bis-(P-Hydroxyphenyl)-Pyridyl-2-Methane diffusion extracellular to periplasm | (Bis-(P-Hydroxyphenyl)-Pyridyl-2-Methane [extracellular space] <-> (Bis-(P-Hydroxyphenyl)-Pyridyl-2-Methane [periplasm] | several | - | - | -
beta-glucuronidase reaction product export BILR 355, periplasmatic | BILR 355 [cytosol] -> BILR 355 [periplasm] | several | - | - | -
BILR 355 diffusion extracellular to periplasm | BILR 355 [extracellular space] <-> BILR 355 [periplasm] | several | - | - | -
BILR M10 diffusion extracellular to periplasm | BILR M10 [extracellular space] <-> BILR M10 [periplasm] | several | - | - | -
Glucuronate transport in via proton symport BILR M10, periplasmatic | BILR M10 [periplasm] + H+ [periplasm] -> BILR M10 [cytosol] + H+ [cytosol] | several | - | - | -
BILR M12 diffusion extracellular to periplasm | BILR M12 [extracellular space] <-> BILR M12 [periplasm] | several | - | - | -
Glucuronate transport in via proton symport BILR M12, periplasmatic | BILR M12 [periplasm] + H+ [periplasm] -> BILR M12 [cytosol] + H+ [cytosol] | several | - | - | -
beta-glucuronidase reaction product export BILR M14, periplasmatic | BILR M14 [cytosol] -> BILR M14 [periplasm] | several | - | - | -
BILR M14 diffusion extracellular to periplasm | BILR M14 [extracellular space] <-> BILR M14 [periplasm] | several | - | - | -
BILR M15 diffusion extracellular to periplasm | BILR M15 [extracellular space] <-> BILR M15 [periplasm] | several | - | - | -
Glucuronate transport in via proton symport BILR M15, periplasmatic | BILR M15 [periplasm] + H+ [periplasm] -> BILR M15 [cytosol] + H+ [cytosol] | several | - | - | -
BILR M16 diffusion extracellular to periplasm | BILR M16 [extracellular space] <-> BILR M16 [periplasm] | several | - | - | -
Glucuronate transport in via proton symport BILR M16, periplasmatic | BILR M16 [periplasm] + H+ [periplasm] -> BILR M16 [cytosol] + H+ [cytosol] | several | - | - | -
beta-glucuronidase reaction product export BILR M7, periplasmatic | BILR M7 [cytosol] -> BILR M7 [periplasm] | several | - | - | -
BILR M7 diffusion extracellular to periplasm | BILR M7 [extracellular space] <-> BILR M7 [periplasm] | several | - | - | -
Bosentan Glucuronide diffusion extracellular to periplasm | Bosentan Glucuronide [extracellular space] <-> Bosentan Glucuronide [periplasm] | several | - | - | -
Glucuronate transport in via proton symport Bosentan Glucuronide, periplasmatic | Bosentan Glucuronide [periplasm] + H+ [periplasm] -> Bosentan Glucuronide [cytosol] + H+ [cytosol] | several | - | - | -
beta-glucuronidase reaction product export Bosentan, periplasmatic | Bosentan [cytosol] -> Bosentan [periplasm] | several | - | - | -
Bosentan diffusion extracellular to periplasm | Bosentan [extracellular space] <-> Bosentan [periplasm] | several | - | - | -
Biotin diffusion extracellular to periplasm | Biotin [extracellular space] <-> Biotin [periplasm] | several | - | - | -
Biotin uptake via permease (reversible), periplasmatic | Biotin [periplasm] <-> Biotin [cytosol] | several | - | - | -
butanesulfonate diffusion extracellular to periplasm | butanesulfonate [extracellular space] <-> butanesulfonate [periplasm] | several | - | - | -
butanesulfonate transport via ABC system, periplasmatic | ATP [cytosol] + butanesulfonate [periplasm] + H2O [cytosol] -> ADP [cytosol] + butanesulfonate [cytosol] + H+ [cytosol] + phosphate [cytosol] | several | - | - | -
butyrate diffusion extracellular to periplasm | Butyrate [extracellular space] <-> Butyrate [periplasm] | several | - | - | -
Butyrate Transport via Proton Symport, Reversible, periplasmatic | Butyrate [periplasm] + H+ [periplasm] <-> Butyrate [cytosol] + H+ [cytosol] | several | - | - | -
Benzamide transport via proton symport, periplasm | Benzamide [periplasm] + H+ [periplasm] <-> Benzamide [cytosol] + H+ [cytosol] | several | - | - | -
Benzoic Acid Glucuronide diffusion extracellular to periplasm | Benzoic Acid Glucuronide [extracellular space] <-> Benzoic Acid Glucuronide [periplasm] | several | - | - | -
Glucuronate transport in via proton symport Benzoic Acid Glucuronide, periplasmatic | Benzoic Acid Glucuronide [periplasm] + H+ [periplasm] -> Benzoic Acid Glucuronide [cytosol] + H+ [cytosol] | several | - | - | -
beta-glucuronidase reaction product export Benzoate, periplasmatic | benzoate [cytosol] -> benzoate [periplasm] | several | - | - | -
benzoate diffusion extracellular to periplasm | benzoate [extracellular space] <-> benzoate [periplasm] | several | - | - | -
chenodeoxycholate diffusion extracellular to periplasm | chenodeoxycholate [extracellular space] <-> chenodeoxycholate [periplasm] | several | - | - | -
Bile acid transport, chenodeoxycholate, periplasmatic | chenodeoxycholate [periplasm] + H+ [periplasm] <-> chenodeoxycholate [cytosol] + H+ [cytosol] | several | - | - | -
calcium(2+) diffusion extracellular to periplasm | calcium(2+) [extracellular space] <-> calcium(2+) [periplasm] | several | 3.6.3.8 | - | -
Calcium transport via proton antiport, irreversible, periplasmatic | calcium(2+) [periplasm] + H+ [cytosol] -> calcium(2+) [cytosol] + H+ [periplasm] | several | - | - | -
S-carboxy ibuprofen glucuronide diffusion extracellular to periplasm | S-carboxy ibuprofen glucuronide [extracellular space] <-> S-carboxy ibuprofen glucuronide [periplasm] | several | - | - | -
Glucuronate transport in via proton symport (in),S-carboxy ibuprofen glucuronide, periplasmatic | S-carboxy ibuprofen glucuronide [periplasm] + H+ [periplasm] -> S-carboxy ibuprofen glucuronide [cytosol] + H+ [cytosol] | several | - | - | -
beta-glucuronidase reaction product export,S-carboxy ibuprofen, periplasmatic | S-carboxy ibuprofen [cytosol] -> S-carboxy ibuprofen [periplasm] | several | - | - | -
S-carboxy ibuprofen diffusion extracellular to periplasm | S-carboxy ibuprofen [extracellular space] <-> S-carboxy ibuprofen [periplasm] | several | - | - | -
Cob(I)alamin diffusion extracellular to periplasm | Cob(I)alamin [extracellular space] <-> Cob(I)alamin [periplasm] | several | - | - | -
Cob(1)alamin transport via ABC system, periplasmatic | ATP [cytosol] + Cob(I)alamin [periplasm] + H2O [cytosol] -> ADP [cytosol] + Cob(I)alamin [cytosol] + H+ [cytosol] + phosphate [cytosol] | several | 3.6.3.33 | - | -
Cobalamin secretion, periplasmatic | Cob(I)alamin [cytosol] -> Cob(I)alamin [periplasm] | several | - | - | -
Cob(II)alamin diffusion extracellular to periplasm | Cob(II)alamin [extracellular space] <-> Cob(II)alamin [periplasm] | several | - | - | -
Cob(II)alamin transport via ABC system, periplasmatic | ATP [cytosol] + Cob(II)alamin [periplasm] + H2O [cytosol] -> ADP [cytosol] + Cob(II)alamin [cytosol] + H+ [cytosol] + phosphate [cytosol] | several | - | - | -
Carbamazepine Glucuronide diffusion extracellular to periplasm | Carbamazepine Glucuronide [extracellular space] <-> Carbamazepine Glucuronide [periplasm] | several | - | - | -
Glucuronate transport in via proton symport Carbamazepine Glucuronide, periplasmatic | Carbamazepine Glucuronide [periplasm] + H+ [periplasm] -> Carbamazepine Glucuronide [cytosol] + H+ [cytosol] | several | - | - | -
beta-glucuronidase reaction product export Carbamazepine, periplasmatic | Carbamazepine [cytosol] -> Carbamazepine [periplasm] | several | - | - | -
Carbamazepine diffusion extracellular to periplasm | Carbamazepine [extracellular space] <-> Carbamazepine [periplasm] | several | - | - | -
cadmium transport out via ABC system, periplasmatic | ATP [cytosol] + Cadmium [cytosol] + H2O [cytosol] -> ADP [cytosol] + Cadmium [periplasm] + H+ [cytosol] + phosphate [cytosol] | several | - | - | -
Cadmium diffusion extracellular to periplasm | Cadmium [extracellular space] <-> Cadmium [periplasm] | several | - | - | -
CD6168 Glucuronide diffusion extracellular to periplasm | CD6168 Glucuronide [extracellular space] <-> CD6168 Glucuronide [periplasm] | several | - | - | -
Glucuronate transport in via proton symport CD6168 Glucuronide, periplasmatic | CD6168 Glucuronide [periplasm] + H+ [periplasm] -> CD6168 Glucuronide [cytosol] + H+ [cytosol] | several | - | - | -
beta-glucuronidase reaction product export CD6168, periplasmatic | CD6168 [cytosol] -> CD6168 [periplasm] | several | - | - | -
CD6168 diffusion extracellular to periplasm | CD6168 [extracellular space] <-> CD6168 [periplasm] | several | - | - | -
cellobiose diffusion extracellular to periplasm | cellobiose [extracellular space] <-> cellobiose [periplasm] | several | - | - | -
cellobiose transport via PEPPyr PTS, periplasmatic | cellobiose [periplasm] + Phosphoenolpyruvate [cytosol] -> 6-Phospho-beta-D-glucosyl-(1,4)-D-glucose [cytosol] + Pyruvate [cytosol] | several | - | - | -
L-cysteinylglycine diffusion extracellular to periplasm | L-cysteinylglycine [extracellular space] <-> L-cysteinylglycine [periplasm] | several | - | - | -
L-cysteinylglycine transport via ABC system, periplasmatic | ATP [cytosol] + L-cysteinylglycine [periplasm] + H2O [cytosol] -> ADP [cytosol] + L-cysteinylglycine [cytosol] + H+ [cytosol] + phosphate [cytosol] | several | - | - | -
Chloramphenicol 3-Glucuronide diffusion extracellular to periplasm | Chloramphenicol 3-Glucuronide [extracellular space] <-> Chloramphenicol 3-Glucuronide [periplasm] | several | - | - | -
Glucuronate transport in via proton symport Chloramphenicol 3-Glucuronide, periplasmatic | Chloramphenicol 3-Glucuronide [periplasm] + H+ [periplasm] -> Chloramphenicol 3-Glucuronide [cytosol] + H+ [cytosol] | several | - | - | -
beta-glucuronidase reaction product export Chloramphenicol, periplasmatic | Chloramphenicol [cytosol] -> Chloramphenicol [periplasm] | several | - | - | -
Chloramphenicol diffusion extracellular to periplasm | Chloramphenicol [extracellular space] <-> Chloramphenicol [periplasm] | several | - | - | -
Cholate diffusion extracellular to periplasm | Cholate [extracellular space] <-> Cholate [periplasm] | several | - | - | -
Bile acid transport, cholate, periplasmatic | Cholate [periplasm] + H+ [periplasm] <-> Cholate [cytosol] + H+ [cytosol] | several | - | - | -
Choline diffusion extracellular to periplasm | Choline [extracellular space] <-> Choline [periplasm] | several | - | - | -
choline transport via proton symport, reversible, periplasmatic | Choline [periplasm] + H+ [periplasm] <-> Choline [cytosol] + H+ [cytosol] | several | - | - | -
Citrate diffusion extracellular to periplasm | Citrate [extracellular space] <-> Citrate [periplasm] | several | - | - | -
Citrate transport via succinate antiport, periplasmatic | Citrate [periplasm] + Succinate [cytosol] <-> Citrate [cytosol] + Succinate [periplasm] | several | - | - | -
succinate transport via proton symport (2 H), periplasmatic | 2 H+ [periplasm] + Succinate [periplasm] -> 2 H+ [cytosol] + Succinate [cytosol] | several | - | - | -
Succinate transport via diffusion, periplasmatic | Succinate [cytosol] <-> Succinate [periplasm] | several | - | - | -
Succintate transport via proton symport (3 H), periplasmatic | 3 H+ [periplasm] + Succinate [periplasm] -> 3 H+ [cytosol] + Succinate [cytosol] | several | - | - | -
Succinate diffusion extracellular to periplasm | Succinate [extracellular space] <-> Succinate [periplasm] | several | - | - | -
Carboxycelecoxib Glucuronide diffusion extracellular to periplasm | Carboxycelecoxib Glucuronide [extracellular space] <-> Carboxycelecoxib Glucuronide [periplasm] | several | - | - | -
Glucuronate transport in via proton symport Carboxycelecoxib Glucuronide, periplasmatic | Carboxycelecoxib Glucuronide [periplasm] + H+ [periplasm] -> Carboxycelecoxib Glucuronide [cytosol] + H+ [cytosol] | several | - | - | -
beta-glucuronidase reaction product export Carboxycelecoxib, periplasmatic | Carboxycelecoxib [cytosol] -> Carboxycelecoxib [periplasm] | several | - | - | -
Carboxycelecoxib diffusion extracellular to periplasm | Carboxycelecoxib [extracellular space] <-> Carboxycelecoxib [periplasm] | several | - | - | -
Celecoxib Glucuronide diffusion extracellular to periplasm | Celecoxib Glucuronide [extracellular space] <-> Celecoxib Glucuronide [periplasm] | several | - | - | -
Glucuronate transport in via proton symport Celecoxib Glucuronide, periplasmatic | Celecoxib Glucuronide [periplasm] + H+ [periplasm] -> Celecoxib Glucuronide [cytosol] + H+ [cytosol] | several | - | - | -
beta-glucuronidase reaction product export Celecoxib, periplasmatic | Celecoxib [cytosol] -> Celecoxib [periplasm] | several | - | - | -
Celecoxib diffusion extracellular to periplasm | Celecoxib [extracellular space] <-> Celecoxib [periplasm] | several | - | - | -
beta-glucuronidase reaction product export Clopidogrel Carboxylic Acid, periplasmatic | Clopidogrel Carboxylic Acid [cytosol] -> Clopidogrel Carboxylic Acid [periplasm] | several | - | - | -
Clopidogrel Carboxylic Acid diffusion extracellular to periplasm | Clopidogrel Carboxylic Acid [extracellular space] <-> Clopidogrel Carboxylic Acid [periplasm] | several | - | - | -
Clopidogrel Acyl-Beta-D-Glucuronide diffusion extracellular to periplasm | Clopidogrel Acyl-Beta-D-Glucuronide [extracellular space] <-> Clopidogrel Acyl-Beta-D-Glucuronide [periplasm] | several | - | - | -
Glucuronate transport in via proton symport Clopidogrel Acyl-Beta-D-Glucuronide, periplasmatic | Clopidogrel Acyl-Beta-D-Glucuronide [periplasm] + H+ [periplasm] -> Clopidogrel Acyl-Beta-D-Glucuronide [cytosol] + H+ [cytosol] | several | - | - | -
Chloride diffusion extracellular to periplasm | Chloride [extracellular space] <-> Chloride [periplasm] | several | - | - | -
Major Facilitator(MFS) TCDB:2.A.1.14.6, periplasmatic | Chloride [periplasm] <-> Chloride [cytosol] | several | - | - | -
carbon dioxide diffusion extracellular to periplasm | CO2 [extracellular space] <-> CO2 [periplasm] | several | - | - | -
CO2 Transporter via Diffusion, periplasmatic | CO2 [periplasm] <-> CO2 [cytosol] | several | - | - | -
Co2+ diffusion extracellular to periplasm | Co2+ [extracellular space] <-> Co2+ [periplasm] | several | - | - | -
cobalt transport in/out via permease (no H+), periplasmatic | Co2+ [cytosol] <-> Co2+ [periplasm] | several | - | - | -
L-Carnitine diffusion extracellular to periplasm | L-Carnitine [extracellular space] <-> L-Carnitine [periplasm] | several | - | - | -
Carnitine/butyrobetaine antiporter, periplasmatic | L-Carnitine [periplasm] + gamma-butyrobetaine [cytosol] <-> L-Carnitine [cytosol] + gamma-butyrobetaine [periplasm] | several | - | - | -
gamma-butyrobetaine diffusion extracellular to periplasm | gamma-butyrobetaine [extracellular space] <-> gamma-butyrobetaine [periplasm] | several | - | - | -
beta-glucuronidase reaction product export cerivastatin-M1, periplasmatic | cerivastatin-M1 [cytosol] -> cerivastatin-M1 [periplasm] | several | - | - | -
cerivastatin-M1 diffusion extracellular to periplasm | cerivastatin-M1 [extracellular space] <-> cerivastatin-M1 [periplasm] | several | - | - | -
beta-glucuronidase reaction product export cerivastatin-M23, periplasmatic | cerivastatin-M23 [cytosol] -> cerivastatin-M23 [periplasm] | several | - | - | -
cerivastatin-M23 diffusion extracellular to periplasm | cerivastatin-M23 [extracellular space] <-> cerivastatin-M23 [periplasm] | several | - | - | -

Subsystem: Transport, periplasmatic